Reactions with no subsystem in Escherichia coli EC4203
Subsystem of AGORA2 Escherichia coli EC4203, a genome-scale metabolic model of Escherichia coli EC4203, version 2.01. It holds 39 reactions and 21 genes.

reaction | equation | compartment | EC | gene rule | PMID
ATP synthase (four protons for one ATP), periplasmatic | ADP [cytosol] + 4 H+ [periplasm] + phosphate [cytosol] -> ATP [cytosol] + H2O [cytosol] + 3 H+ [cytosol] | several | - | - | -
cytochrome oxidase bd (ubiquinol-8: 2 protons), periplasmatic | 2 H+ [cytosol] + 0.5 O2 [cytosol] + Ubiquinol-8 [cytosol] -> H2O [cytosol] + 2 H+ [periplasm] + Ubiquinone-8 [cytosol] | several | - | - | -
formate dehydrogenase (quinone-8: 2 protons), periplasmatic | Formate [cytosol] + 3 H+ [cytosol] + Ubiquinone-8 [cytosol] -> CO2 [cytosol] + 2 H+ [periplasm] + Ubiquinol-8 [cytosol] | several | - | - | -
FMNH2-dependent monooxygenase | Reduced FMN + Isethionic acid + O2 -> FMN + glycolaldehyde + H2O + H+ + Sulfite | cytosol | 1.14.14.5 | ECEC4203_RS20650 or WP_000055981.1 | -
FMNH2-dependent monooxygenase (methanesulfonate) | Reduced FMN + methanesulfonate + O2 -> formaldehyde + FMN + H2O + H+ + Sulfite | cytosol | 1.14.14.34, 1.14.14.5, 1.14.14. | WP_000055981.1 or ECEC4203_RS20650 | -
FMNH2-dependent monooxygenase (ethanesulfonate) | ethanesulfonate + Reduced FMN + O2 -> Acetaldehyde + FMN + H2O + H+ + Sulfite | cytosol | - | ECEC4203_RS20650 or WP_000055981.1 | -
FMNH2-dependent monooxygenase (butanesulfonate) | butanesulfonate + Reduced FMN + O2 -> Butanal + FMN + H2O + H+ + Sulfite | cytosol | 1.14.14.5 | WP_000055981.1 or ECEC4203_RS20650 | -
FMN-dependent monooxygenase (hexanesulfonate) | Reduced FMN + hexanesulfonate + O2 -> FMN + H2O + H+ + hexanal + Sulfite | cytosol | - | ECEC4203_RS20650 or WP_000055981.1 | -
FMNH2-dependent monooxygenase (sulfoacetate) | Reduced FMN + O2 + sulfoacetate -> FMN + glyoxylate + H2O + H+ + Sulfite | cytosol | - | WP_000055981.1 or ECEC4203_RS20650 | -
Fe2 NAD oxidoreductase | 2 Fe2+ + H+ + NAD+ <-> 2 Fe3+ + NADH | cytosol | - | ECEC4203_RS21280 | -
bio1 | 0.0030965 10-Formyltetrahydrofolate + 0.0030965 2-Demethylmenaquinone 8 + 0.0030965 5-Methyltetrahydrofolate + 0.0030965 acyl carrier protein + 0.025011 Peptidoglycan polymer (n subunits) + 0.0030965 Adenosylcobalamin + 0.42793 L-alanine + 0.0030965 S-Adenosyl-L-methionine + 0.2467 L-arginine + 0.20083 L-asparagine + 0.20083 L-aspartate + 40.1102 ATP + 0.0030965 calcium(2+) + 0.0030965 Chloride + 0.010648 cardiolipin (tetraoctadecanoyl, n-C18:0) + 0.010648 cardiolipin (14-methyl-hexadecanoyl, anteiso-C17) + 0.010648 cardiolipin (15-methyl-hexadecanoyl, iso-C17) + 0.0030965 CoA + 0.0030965 Co2+ + 0.025011 core oligosaccharide lipid A + 0.084104 CTP + 0.0030965 Cu2+ + 0.076147 L-cysteine + 0.015925 dATP + 0.016117 dCTP + 0.016117 dGTP + DNA replication + 0.02504 dTDP-L-rhamnose + 0.015925 dTTP + 0.0030965 FAD + 0.0030965 Fe2+ + 0.0030965 Fe3+ + 0.21909 L-glutamine + 0.21909 L-glutamate + 0.50987 Glycine + 0.0030965 Reduced glutathione + 0.13541 GTP + 35.5403 H2O + 0.079264 L-histidine + 0.2418 L-isoleucine + 0.0030965 potassium + 0.02504 KDO(2)-lipid IV(A) with laurate + 0.37539 L-leucine + 0.28544 L-lysine + 0.1278 L-methionine + 0.0030965 magnesium + 0.0030965 Mn2+ + 0.0030965 Menaquinone 8 + 0.0030965 NAD+ + 0.0030965 NADP+ + 0.010648 phosphatidylethanolamine (dioctadecanoyl, n-C18:0) + 0.010648 Phosphatidylethanolamine (14-methyl-hexadecanoyl, anteiso-C17) + 0.010648 Phosphatidylethanolamine (15-methyl-hexadecanoyl, iso-C17) + 0.010648 Phosphatidylglycerol (dioctadecanoyl, n-C18:0) + 0.010648 Phosphatidylglycerol (14-methyl-hexadecanoyl, anteiso-C17) + 0.010648 Phosphatidylglycerol (15-methyl-hexadecanoyl, iso-C17) + 0.15452 L-phenylalanine + 0.0030965 Protoheme + 0.18435 L-proline + Protein biosynthesis + 0.0030965 Putrescine + 0.0030965 Pyridoxal 5-phosphate + 0.0030965 Ubiquinone-8 + 0.0030965 Riboflavin + RNA transcription + 0.17946 L-serine + 0.0030965 Siroheme + 0.0030965 sulfate + 0.0030965 Spermidine + 0.0030965 5,6,7,8-Tetrahydrofolate + 0.0030965 Thiamine diphosphate + 0.21107 L-threonine + 0.047202 L-tryptophan + 0.12068 L-tyrosine + 0.025011 Undecaprenyl diphosphate + 0.090832 UTP + 0.35223 L-valine + 0.0030965 Zinc -> 0.025011 Peptidoglycan polymer (n-1 subunits) + 40 ADP + 0.0030965 apoprotein + Produced biomass + 0.0030965 Cobinamide + 0.0030965 5,6-Dimethylbenzimidazole + 40 H+ + 39.9969 phosphate + 0.4846 Diphosphate | cytosol | - | - | -
flavin reductase (NAD) | H+ + NADH + Riboflavin -> NAD+ + Reduced riboflavin | cytosol | 1.5.1.36, 1.5.1.41 | ECEC4203_RS22805 | -
frdo | Reduced ferredoxin + NADP+ -> Oxidized ferredoxin + H+ + NADPH | cytosol | 1.18.1.2 | WP_000796310.1 or WP_001287049.1 or ECEC4203_RS02905 | -
hydrogen:ferredoxin oxidoreductase | Reduced ferredoxin -> Oxidized ferredoxin + Hydrogen | cytosol | 1.12.7.2 | - | -
hydrogenase (ubiquinone-8: 2 protons), periplasmatic | Hydrogen [cytosol] + 2 H+ [cytosol] + Ubiquinone-8 [cytosol] -> 2 H+ [periplasm] + Ubiquinol-8 [cytosol] | several | - | - | -
Hydrogenase (menaquinone8: 2 protons), periplasmatic | Hydrogen [cytosol] + 2 H+ [cytosol] + Menaquinone 8 [cytosol] -> 2 H+ [periplasm] + Menaquinol 8 [cytosol] | several | - | - | -
Cytochrome oxidase, proton pump (Menaquinol), periplasmatic | 4 H+ [cytosol] + Menaquinol 8 [cytosol] + 0.5 O2 [cytosol] -> H2O [cytosol] + 4 H+ [periplasm] + Menaquinone 8 [cytosol] | several | - | - | -
NADH dehydrogenase (menaquinone-8 & 0 protons) | H+ + Menaquinone 8 + NADH -> Menaquinol 8 + NAD+ | cytosol | 1.6.5.3 | WP_001301763.1 or ECEC4203_RS18935 | -
cytochrome oxidase bd (menaquinol-8: 2 protons), periplasmatic | 2 H+ [cytosol] + Menaquinol 8 [cytosol] + 0.5 O2 [cytosol] -> H2O [cytosol] + 2 H+ [periplasm] + Menaquinone 8 [cytosol] | several | - | - | -
Dimethyl sulfoxide reductase (Menaquinol 8) | Dimethyl sulfoxide + Menaquinol 8 -> Dimethyl sulfide + H2O + Menaquinone 8 | cytosol | 1.8.5.3 | (ECEC4203_RS09905 or ECEC4203_RS20845) and (ECEC4203_RS20835 or ECEC4203_RS09915) and (ECEC4203_RS09910 or ECEC4203_RS20840) | -
Dimethyl sulfoxide reductase (Menaquinol), periplasmatic | Dimethyl sulfoxide [periplasm] + Menaquinol 8 [cytosol] -> Dimethyl sulfide [periplasm] + H2O [periplasm] + Menaquinone 8 [cytosol] | several | - | - | -
Ammonia-forming cytochrome c nitrite reductase, periplasmic (Menaquinol), periplasmatic | 2 H+ [periplasm] + 3 Menaquinol 8 [cytosol] + Nitrite [periplasm] -> 2 H2O [periplasm] + 3 Menaquinone 8 [cytosol] + Ammonium [periplasm] | several | - | - | -
Nitrate reductase (Menaquinol-8), periplasmatic | 2 H+ [cytosol] + Menaquinol 8 [cytosol] + Nitrate [cytosol] -> H2O [cytosol] + 2 H+ [periplasm] + Menaquinone 8 [cytosol] + Nitrite [cytosol] | several | - | - | -
Cytochrome c nitrite reductase | 6 Ferricytochrome c + 2 H2O + Ammonium <-> 6 Ferrocytochrome C + 8 H+ + Nitrite | cytosol | 1.7.2.2 | ECEC4203_RS02100 | -
Respiratory nitrate reductase, periplasmic (Menaquinol), periplasmatic | Menaquinol 8 [cytosol] + Nitrate [periplasm] -> H2O [periplasm] + Menaquinone 8 [cytosol] + Nitrite [periplasm] | several | - | - | -
Ammonia-forming cytochrome c nitrite reductase, periplasmic (Ubiquinol), periplasmatic | 2 H+ [periplasm] + Nitrite [periplasm] + 3 Ubiquinol-8 [cytosol] -> 2 H2O [periplasm] + Ammonium [periplasm] + 3 Ubiquinone-8 [cytosol] | several | - | - | -
Trimethylamine N-oxide reductase (menaquinol 8) | H+ + Menaquinol 8 + Trimethylamine N-oxide -> H2O + Menaquinone 8 + trimethylamine | cytosol | 1.6.6.9 | (ECEC4203_RS20840 or ECEC4203_RS09910) and (ECEC4203_RS09915 or ECEC4203_RS20835) and (ECEC4203_RS20845 or ECEC4203_RS09905) | -
Trimethylamine N-oxide reductase menaquinol 8 (extracellular) irreversible, periplasmatic | H+ [periplasm] + Menaquinol 8 [cytosol] + Trimethylamine N-oxide [periplasm] -> H2O [periplasm] + Menaquinone 8 [cytosol] + trimethylamine [periplasm] | several | - | - | -
Trimethylamine N-oxide reductase demethylmenaquinol 8 (extracellular), periplasmatic | 2-Demethylmenaquinol 8 [cytosol] + H+ [periplasm] + Trimethylamine N-oxide [periplasm] <-> 2-Demethylmenaquinone 8 [cytosol] + H2O [periplasm] + trimethylamine [periplasm] | several | - | - | -
Hydrogenase (Demethylmenaquinone-8: 2 protons) | 2-Demethylmenaquinone 8 + Hydrogen -> 2-Demethylmenaquinol 8 | cytosol | 1.12.99.6 | (ECEC4203_RS07610 or ECEC4203_RS20115) and (ECEC4203_RS20110 or ECEC4203_RS07625) | -
Dimethyl sulfoxide reductase (Demethylmenaquinol 8) | 2-Demethylmenaquinol 8 + Dimethyl sulfoxide -> 2-Demethylmenaquinone 8 + Dimethyl sulfide + H2O | cytosol | 1.8.5.3 | (ECEC4203_RS09910 or ECEC4203_RS20840) and (ECEC4203_RS09915 or ECEC4203_RS20835) and (ECEC4203_RS20845 or ECEC4203_RS09905) | -
NADH dehydrogenase (demethylmenaquinone-8 & 0 protons) | 2-Demethylmenaquinone 8 + H+ + NADH -> 2-Demethylmenaquinol 8 + NAD+ | cytosol | 1.6.5.3 | WP_001301763.1 or ECEC4203_RS18935 | -
Dimethyl sulfoxide reductase (2-demethylmenaquinone), periplasmatic | 2-Demethylmenaquinol 8 [cytosol] + Dimethyl sulfoxide [periplasm] -> 2-Demethylmenaquinone 8 [cytosol] + Dimethyl sulfide [periplasm] + H2O [periplasm] | several | - | - | -
Trimethylamine N-oxide reductase (demethylmenaquinol 8) | 2-Demethylmenaquinol 8 + H+ + Trimethylamine N-oxide -> 2-Demethylmenaquinone 8 + H2O + trimethylamine | cytosol | 1.6.6.9 | (ECEC4203_RS09910 or ECEC4203_RS20840) and (ECEC4203_RS09915 or ECEC4203_RS20835) and (ECEC4203_RS20845 or ECEC4203_RS09905) | -
NADH dehydrogenase (ubiquinone-8 ) | H+ + NADH + Ubiquinone-8 -> NAD+ + Ubiquinol-8 | cytosol | 1.6.5.3 | ECEC4203_RS18935 or WP_001301763.1 | -
NADH dehydrogenase (ubiquinone-8 & 3.5 protons), periplasmatic | 4.5 H+ [cytosol] + NADH [cytosol] + Ubiquinone-8 [cytosol] -> 3.5 H+ [periplasm] + NAD+ [cytosol] + Ubiquinol-8 [cytosol] | several | - | - | -
Nitrate reductase (Ubiquinol-8), periplasmatic | 2 H+ [cytosol] + Nitrate [cytosol] + Ubiquinol-8 [cytosol] -> H2O [cytosol] + 2 H+ [periplasm] + Nitrite [cytosol] + Ubiquinone-8 [cytosol] | several | - | - | -
Respiratory nitrate reductase, periplasmic (Ubiquinol), periplasmatic | Nitrate [periplasm] + Ubiquinol-8 [cytosol] -> H2O [periplasm] + Nitrite [periplasm] + Ubiquinone-8 [cytosol] | several | - | - | -
sn-glycerol 3-phosphate:quinone oxidoreductase | Glycerol 3-phosphate + Chinone <-> Dihydroxyacetone phosphate + Hydroquinone | cytosol | - | WP_000448121.1 | -